Path2Models BMID000000140352: Aminoacyl-tRNA biosynthesis
Organism: Dictyoglomus turgidum (strain Z-1310 / DSM 6724)
26 reactions and 48 genes.
The model assigns no subsystems; reactions are grouped by the KEGG pathway of their KEGG reaction, so a group may be only a fragment of its pathway. Arrows are two-way because the pipeline did not curate directions.

1. 10-Formyltetrahydrofolate:L-methionyl-tRNA N-formyltransferase (MNXR55425_i), EC 2.1.2.9
   (6S)-5,6,7,8-tetrahydrofolate + N-formylmethionyl-tRNA(fMet) <=> 10-formyltetrahydrofolate(2-) + Met-tRNA(Met)  (intracellular)
   Genes: Dtur_1439

2. L-Methionine:tRNAMet ligase (AMP-forming) (MNXR48613_i), EC 6.1.1.10
   H(+) + diphosphate(3-) + AMP + Met-tRNA(Met) <=> ATP + L-methionine zwitterion + tRNA(Met)  (intracellular)
   Genes: Dtur_0256 or MetaCyc_GH4F_256_MONOMER

3. L-Cysteine:tRNA(Cys) ligase (AMP-forming) (MNXR55176_i), EC 6.1.1.16
   H(+) + ATP + L-cysteine zwitterion + tRNA(Cys) <=> diphosphate(3-) + AMP + L-cysteinyl-tRNA(Cys)  (intracellular)
   Genes: Dtur_1693 or MetaCyc_GH4F_1744_MONOMER

4. L-Isoleucine:tRNA(Ile) ligase (AMP-forming) (MNXR48610_i), EC 6.1.1.5
   H(+) + diphosphate(3-) + AMP + L-isoleucyl-tRNA(Ile) <=> L-isoleucine zwitterion + ATP + tRNA(Ile)  (intracellular)
   Genes: Dtur_1429 or MetaCyc_GH4F_1478_MONOMER

5. L-Asparagine:tRNA(Asn) ligase (AMP-forming) (MNXR48605_i), EC 6.1.1.22
   H(+) + diphosphate(3-) + AMP + Asn-tRNA(Asn) <=> L-asparagine zwitterion + ATP + tRNA(Asn)  (intracellular)
   Genes: Dtur_0931 or MetaCyc_GH4F_942_MONOMER

6. L-Aspartate:tRNAAsp ligase (AMP-forming) (MNXR48604_i), EC 6.1.1.-, 6.1.1.23
   ATP + L-aspartate(1-) + tRNA(Asn) <=> diphosphate(3-) + AMP + L-aspartyl-tRNA(Asn)  (intracellular)
   Genes: MetaCyc_GH4F_942_MONOMER

7. L-Aspartate:tRNA(Asp) ligase (AMP-forming) (MNXR55086_i), EC 6.1.1.12, 6.1.1.23
   ATP + L-aspartate(1-) + tRNA(Asp) <=> diphosphate(3-) + AMP + L-aspartyl-tRNA(Asn)  (intracellular)
   Genes: Dtur_0968 or MetaCyc_GH4F_981_MONOMER

8. Asp-tRNA(Asn):L-glutamine amido-ligase (ADP-forming) (MNXR36000_i), EC 6.3.5.6
   H2O + ATP + L-glutamine zwitterion + L-aspartyl-tRNA(Asn) <=> 2 H(+) + ADP + L-glutamate + Asn-tRNA(Asn) + phosphate  (intracellular)
   Genes: Dtur_1165 or Dtur_1166 or Dtur_1167 or MetaCyc_GH4F_1192_MONOMER or MetaCyc_GH4F_1194_MONOMER

9. Glu-tRNA(Gln):L-glutamine amido-ligase(ADP-forming) (MNXR59559_i), EC 6.3.5.7
   H2O + ATP + L-glutamine zwitterion + L-glutamyl-tRNA(Glu) <=> 2 H(+) + ADP + L-glutamate + Gln-tRNA(Gln) + phosphate  (intracellular)
   Genes: Dtur_1165 or Dtur_1166 or Dtur_1167 or MetaCyc_GH4F_1192_MONOMER or MetaCyc_GH4F_1194_MONOMER

10. L-Glutamine:tRNA(Gln) ligase (AMP-forming) (MNXR35885_i), EC 6.1.1.18
   H(+) + diphosphate(3-) + AMP + Gln-tRNA(Gln) <=> ATP + L-glutamine zwitterion + tRNA(Gln)  (intracellular)

11. L-Glutamate:tRNA(Gln) ligase (AMP-forming) (MNXR59509_i), EC 6.1.1.24
   H(+) + ATP + tRNA(Gln) + L-glutamate <=> diphosphate(3-) + AMP + L-glutamyl-tRNA(Glu)  (intracellular)
   Genes: Dtur_1273 or MetaCyc_GH4F_1309_MONOMER

12. L-glutamate:tRNA(Glu) ligase (AMP-forming) (MNXR48752_i), EC 6.1.1.17, 6.1.1.24
   ATP + L-glutamate + tRNA(Glu) <=> diphosphate(3-) + AMP + L-glutamyl-tRNA(Glu)  (intracellular)
   Genes: Dtur_1273 or MetaCyc_GH4F_1309_MONOMER

13. L-Histidine:tRNA(His) ligase (AMP-forming) (MNXR48609_i), EC 6.1.1.21
   H(+) + diphosphate(3-) + AMP + L-histidyl-tRNA(His) <=> L-histidine zwitterion + ATP + tRNA(His)  (intracellular)
   Genes: Dtur_0969 or MetaCyc_GH4F_982_MONOMER

14. L-Phenylalanine:tRNA(Ala) ligase (AMP-forming) (MNXR48614_i), EC 6.1.1.20
   H(+) + diphosphate(3-) + AMP + L-phenylalanyl-tRNA(Phe) <=> ATP + tRNA(Phe) + L-phenylalanine  (intracellular)
   Genes: Dtur_1309 or Dtur_1310 or MetaCyc_GH4F_1351_MONOMER or MetaCyc_GH4F_1350_MONOMER

15. L-Arginine:tRNA(Arg) ligase (AMP-forming) (MNXR48603_i), EC 6.1.1.19
   2 H(+) + diphosphate(3-) + AMP + Arg-tRNA(Arg) <=> ATP + L-argininium(1+) + tRNA(Arg)  (intracellular)
   Genes: Dtur_1486 or MetaCyc_GH4F_1535_MONOMER

16. glycine:tRNA(Gly) ligase (AMP-forming) (MNXR48608_i), EC 6.1.1.14
   H(+) + diphosphate(3-) + AMP + glycyl-tRNA(Gly) <=> glycine + ATP + tRNA(Gly)  (intracellular)
   Genes: Dtur_1319 or Dtur_1320 or MetaCyc_GH4F_1360_MONOMER or MetaCyc_GH4F_1361_MONOMER

17. L-Serine:tRNA(Ser) ligase (AMP-forming) (MNXR48615_i), EC 6.1.1.11
   H(+) + diphosphate(3-) + AMP + L-seryl-tRNA(Ser) <=> ATP + L-serine + tRNA(Ser)  (intracellular)
   Genes: Dtur_1382 or MetaCyc_GH4F_1428_MONOMER

18. L-serine:tRNASec ligase (AMP-forming) (MNXR60695_i), EC 6.1.1.11
   H(+) + ATP + L-serine + tRNA(Sec) <=> diphosphate(3-) + AMP + L-seryl-tRNA(Sec)  (intracellular)
   Genes: Dtur_1382 or MetaCyc_GH4F_1428_MONOMER

19. L-Valine:tRNAVal ligase (AMP-forming) (MNXR50045_i), EC 6.1.1.9
   H(+) + diphosphate(3-) + AMP + L-valyl-tRNA(Val) <=> L-valine zwitterion + ATP + tRNA(Val)  (intracellular)
   Genes: Dtur_1090 or MetaCyc_GH4F_1116_MONOMER

20. L-Alanine:tRNA(Ala) ligase (AMP-forming) (MNXR39686_i), EC 6.1.1.7
   H(+) + diphosphate(3-) + AMP + Ala-tRNA(Ala) <=> ATP + L-alanine zwitterion + tRNA(Ala)  (intracellular)
   Genes: Dtur_1023 or MetaCyc_GH4F_1036_MONOMER

21. L-Lysine:tRNALys ligase (AMP-forming) (MNXR55679_i), EC 6.1.1.6
   H(+) + ATP + L-lysinium(1+) + MNXM95609 <=> diphosphate(3-) + AMP + L-lysyl-tRNA(Lys)  (intracellular)
   Genes: Dtur_0922 or MetaCyc_GH4F_933_MONOMER

22. L-Leucine:tRNA(Leu) ligase (AMP-forming) (MNXR48611_i), EC 6.1.1.4
   H(+) + diphosphate(3-) + AMP + Leu-tRNA(Leu) <=> L-leucine zwitterion + ATP + tRNA(Leu)  (intracellular)
   Genes: Dtur_1563 or MetaCyc_GH4F_1612_MONOMER

23. L-Threonine:tRNA(Thr) ligase (AMP-forming) (MNXR48616_i), EC 6.1.1.3
   H(+) + diphosphate(3-) + AMP + L-threonyl-tRNA(Thr) <=> L-threonine zwitterion + ATP + tRNA(Thr)  (intracellular)
   Genes: Dtur_1025 or MetaCyc_GH4F_1039_MONOMER

24. L-Tryptophan -tRNA(Trp) ligase (AMP-forming) (MNXR48617_i), EC 6.1.1.2
   H(+) + diphosphate(3-) + AMP + L-tryptophyl-tRNA(Trp) <=> ATP + tRNA(Trp) + L-tryptophan zwitterion  (intracellular)
   Genes: Dtur_1469 or MetaCyc_GH4F_1518_MONOMER

25. L-Tyrosine:tRNA(Tyr) ligase (AMP-forming) (MNXR39679_i), EC 6.1.1.1
   H(+) + diphosphate(3-) + AMP + L-tyrosyl-tRNA(Tyr) <=> ATP + L-tyrosine zwitterion + tRNA(Tyr)  (intracellular)
   Genes: Dtur_1490 or MetaCyc_GH4F_1539_MONOMER

26. L-proline:tRNA(Pro) ligase (AMP-forming) (MNXR39691_i), EC 6.1.1.15
   H(+) + diphosphate(3-) + AMP + L-prolyl-tRNA(Pro) <=> L-proline + ATP + tRNA(Pro)  (intracellular)
   Genes: Dtur_0830 or MetaCyc_GH4F_835_MONOMER

Genes: Dtur_1439, Dtur_1429, MetaCyc_GH4F_1478_MONOMER, Dtur_0931, MetaCyc_GH4F_942_MONOMER, Dtur_0969, MetaCyc_GH4F_982_MONOMER, Dtur_1309, Dtur_1310, MetaCyc_GH4F_1351_MONOMER, MetaCyc_GH4F_1350_MONOMER, Dtur_1486, MetaCyc_GH4F_1535_MONOMER, Dtur_1693, MetaCyc_GH4F_1744_MONOMER, Dtur_1319, Dtur_1320, MetaCyc_GH4F_1360_MONOMER, MetaCyc_GH4F_1361_MONOMER, Dtur_0968, MetaCyc_GH4F_981_MONOMER, Dtur_1382, MetaCyc_GH4F_1428_MONOMER, Dtur_0256, MetaCyc_GH4F_256_MONOMER, Dtur_1090, MetaCyc_GH4F_1116_MONOMER, Dtur_1023, MetaCyc_GH4F_1036_MONOMER, Dtur_0922, MetaCyc_GH4F_933_MONOMER, Dtur_1563, MetaCyc_GH4F_1612_MONOMER, Dtur_1025, MetaCyc_GH4F_1039_MONOMER, Dtur_1469, MetaCyc_GH4F_1518_MONOMER, Dtur_1490, MetaCyc_GH4F_1539_MONOMER, Dtur_0830, MetaCyc_GH4F_835_MONOMER, Dtur_1165, Dtur_1166, Dtur_1167, MetaCyc_GH4F_1192_MONOMER, MetaCyc_GH4F_1194_MONOMER, Dtur_1273, MetaCyc_GH4F_1309_MONOMER